Cardiolipin Biosynthesis CL(14:0/14:0/i-19:0/i-24:0) (SMP0273705)

Organism: Mus musculus
Category: Metabolite Pathway / Metabolic

Summary
Cardiolipin (CL) is an important component of the inner mitochondrial membrane where it constitutes about 20% of the total lipid composition. It is essential for the optimal function of numerous enzymes that are involved in mitochondrial energy metabolism (Wikipedia). Cardiolipin biosynthesis occurs mainly in the mitochondria, but there also exists an alternative synthesis route for CDP-diacylglycerol that takes place in the endoplasmic reticulum. This second route may supplement this pathway. All membrane-localized enzymes are coloured dark green in the image. First, dihydroxyacetone phosphate (or glycerone phosphate) from glycolysis is used by the cytosolic enzyme glycerol-3-phosphate dehydrogenase [NAD(+)] to synthesize sn-glycerol 3-phosphate. Second, the mitochondrial outer membrane enzyme glycerol-3-phosphate acyltransferase esterifies an acyl-group to the sn-1 position of sn-glycerol 3-phosphate to form 1-acyl-sn-glycerol 3-phosphate (lysophosphatidic acid or LPA). Third, the enzyme 1-acyl-sn-glycerol-3-phosphate acyltransferase converts LPA into phosphatidic acid (PA or 1,2-diacyl-sn-glycerol 3-phosphate) by esterifying an acyl-group to the sn-2 position of the glycerol backbone. PA is then transferred to the inner mitochondrial membrane to continue cardiolipin synthesis. Fourth, magnesium-dependent phosphatidate cytidylyltransferase catalyzes the conversion of PA into CDP-diacylglycerol. Fifth, CDP-diacylglycerol--glycerol-3-phosphate 3-phosphatidyltransferase synthesizes phosphatidylglycerophosphate (PGP). Sixth, phosphatidylglycerophosphatase and protein-tyrosine phosphatase dephosphorylates PGP to form phosphatidylglycerol (PG). Last, cardiolipin synthase catalyzes the synthesis of cardiolipin by transferring a phosphatidyl group from a second CDP-diacylglycerol to PG. It requires a divalent metal cation cofactor.

Reactions among these elements
1. Dihydroxyacetone phosphate + NADH => Glycerol 3-phosphate + NAD; catalyst: Glycerol-3-phosphate dehydrogenase [NAD(+)], cytoplasmic (Gpd1)
2. CDP-DG(14:0/14:0) + Glycerol 3-phosphate => PGP(14:0/14:0) + Cytidine monophosphate; catalyst: CDP-diacylglycerol--glycerol-3-phosphate 3-phosphatidyltransferase, mitochondrial
3. Tetradecanoyl-CoA  + Glycerol 3-phosphate => Coenzyme A + LysoPA(14:0/0:0); catalyst: Glycerol-3-phosphate acyltransferase (Gpam), glycerol-3-phosphate acyltransferase
4. LysoPA(14:0/0:0) + Tetradecanoyl-CoA  => Coenzyme A + PA(14:0/14:0); catalyst: 1-Acyl-sn-glycerol-3-phosphate acyltransferase epsilon

Proteins
Glycerol-3-phosphate dehydrogenase [NAD(+)], cytoplasmic (Gpd1, P13707); Glycerol-3-phosphate dehydrogenase [NAD(+)], cytoplasmic (Gpd1, Q5DTS5); 1-Acyl-sn-glycerol-3-phosphate acyltransferase epsilon (Agpat5, Q9D1E8); 1-acyl-sn-glycerol-3-phosphate acyltransferase epsilon (Agpat5, Q8CGN6); Phosphatidate cytidylyltransferase 2 (Cds2, Q99L43); Phosphatidate cytidylyltransferase 2 (Cds2, Q6NSU1); CDP-diacylglycerol--glycerol-3-phosphate 3-phosphatidyltransferase, mitochondrial (Pgs1, Q8BHF7); CDP-diacylglycerol--glycerol-3-phosphate 3-phosphatidyltransferase, mitochondrial (Pgs1, Q8R4R7); Phosphatidylglycerophosphatase and protein-tyrosine phosphatase 1 (Ptpmt1, Q66GT5); Phosphatidylglycerophosphatase and protein-tyrosine phosphatase 1 (Ptpmt1, Q9D622); Glycerol-3-phosphate acyltransferase; Cardiolipin synthase

Genes in the diagram
Gpam, Crls1

Metabolites
CDP-DG(14:0/14:0); CDP-DG(i-19:0/i-24:0); Coenzyme A; Cytidine monophosphate; Cytidine triphosphate; Dihydroxyacetone phosphate; Glycerol 3-phosphate; Hydrogen Ion; LysoPA(14:0/0:0); NAD; NADH; PA(14:0/14:0); PG(16:0/16:0); PGP(14:0/14:0); Phosphate; Pyrophosphate; Tetradecanoyl-CoA ; Water

References
PMID 3027100, PMID 3755721, PMID 3015943, PMID 1721057, PMID 16682971, PMID 16141072